adenosine deoxyribonucleotides de novo biosynthesis II in an organism or community that the file does not name
Subsystem of Scybalousia_sp900543675_corn_gapFilled_adapted (ParkinsonLab/Chicken_microbiome), a genome-scale metabolic model of an organism or community that the file does not name. It holds 4 reactions and 1 gene.
The model file names no subsystems; reactions are grouped by the subsystem or pathway that their identifiers have in BiGG, VMH, KEGG or MetaCyc, so a group may be only a fragment of its pathway.

- H+ + ATP + Formate => H2O + CO2 + dATP in the cytosol. Anaerobic Adenosine desoxribonucleotide-triphosphate reductase (EC 1.1.98.6), encoded by k141_770_12397_14847.
- H+ + CTP + Formate => H2O + CO2 + dCTP in the cytosol. Anaerobic Cytosine desoxribonucleotide-triphosphate reductase (EC 1.1.98.6), encoded by k141_770_12397_14847.
- H+ + GTP + Formate => H2O + CO2 + dGTP in the cytosol. Anaerobic Guanine desoxribonucleotide-triphosphate reductase (EC 1.1.98.6), encoded by k141_770_12397_14847.
- H+ + UTP + Formate => H2O + CO2 + dUTP in the cytosol. Anaerobic Uridine desoxribonucleotide-triphosphate reductase (EC 1.1.98.6), encoded by k141_770_12397_14847.